Andres (Talon-Jost/SynCom): suberin monomers biosynthesis
Organism: an organism or community that the file does not name
53 reactions and 11 genes.

reaction | equation | compartment | EC | gene rule | PMID
rxn00495_c0: L-phenylalanine ammonia-lyase (trans-cinnamate-forming) | L-Phenylalanine → NH3 + (E)-Cinnamate | cytosol | 4.3.1.23, 4.3.1.25 | gnl_DSMZ_unitig_0_quiver_consensus_2948280_2949755 or gnl_DSMZ_unitig_0_quiver_consensus_482733_484262 or gnl_DSMZ_unitig_0_quiver_consensus_556848_555454 | -
rxn00873_c0: Butanoate:CoA ligase (AMP-forming) | ATP + CoA + Butyrate → PPi + H+ + AMP + Butyryl-CoA | cytosol | 6.2.1.3 | gnl_DSMZ_unitig_0_quiver_consensus_3200476_3202149 or gnl_DSMZ_unitig_0_quiver_consensus_4565180_4563591 or gnl_DSMZ_unitig_0_quiver_consensus_5015478_5013751 or gnl_DSMZ_unitig_0_quiver_consensus_5258049_5256388 or gnl_DSMZ_unitig_0_quiver_consensus_5260070_5258406 | -
rxn01426_c0: S-Adenosyl-L-methionine:caffeoyl-CoA 3-O-methyltransferase | S-Adenosyl-L-methionine + Caffeoyl-CoA ⇌ H+ + S-Adenosyl-homocysteine + Feruloyl-CoA | cytosol | 2.1.1.104 | gnl_DSMZ_unitig_0_quiver_consensus_5098883_5098227 | -
rxn04432_c0: S-adenosyl-L-methionine:caffeoyl-CoA 3-O-methyltransferase | S-Adenosyl-L-methionine + 5-Hydroxyferuloyl-CoA ⇌ 2 H+ + S-Adenosyl-homocysteine + Sinapoyl-CoA | cytosol | 2.1.1.104 | gnl_DSMZ_unitig_0_quiver_consensus_5098883_5098227 | -
rxn01571_c0: Ferulate:CoA ligase (AMP-forming) | ATP + CoA + Ferulate → PPi + H+ + AMP + Feruloyl-CoA | cytosol | 6.2.1.34 | gnl_DSMZ_unitig_0_quiver_consensus_2866442_2868511 | -
rxn03016_c0: trans-5-O-(4-coumaroyl)-D-quinate,NADPH:oxygen oxidoreductase (3'-hydorxylating) | H+ + O2 + NADPH + p-Coumaroyl quinic acid → H2O + NADP + Chlorogenate | cytosol | 1.14.14.96, 1.14.13.36 | gnl_DSMZ_unitig_0_quiver_consensus_3911300_3912853 | -
rxn05247_c0: FACOAL140(ISO) | ATP + CoA + fa1 → PPi + AMP + fa1coa | cytosol | 6.2.1.3 | gnl_DSMZ_unitig_0_quiver_consensus_3200476_3202149 or gnl_DSMZ_unitig_0_quiver_consensus_4565180_4563591 or gnl_DSMZ_unitig_0_quiver_consensus_5015478_5013751 or gnl_DSMZ_unitig_0_quiver_consensus_5258049_5256388 or gnl_DSMZ_unitig_0_quiver_consensus_5260070_5258406 | -
rxn05248_c0: FACOAL150(anteiso) | ATP + CoA + fa4 → PPi + AMP + fa4coa | cytosol | 6.2.1.3 | gnl_DSMZ_unitig_0_quiver_consensus_3200476_3202149 or gnl_DSMZ_unitig_0_quiver_consensus_4565180_4563591 or gnl_DSMZ_unitig_0_quiver_consensus_5015478_5013751 or gnl_DSMZ_unitig_0_quiver_consensus_5258049_5256388 or gnl_DSMZ_unitig_0_quiver_consensus_5260070_5258406 | -
rxn05249_c0: FACOAL150(ISO) | ATP + CoA + fa3 → PPi + AMP + fa3coa | cytosol | 6.2.1.3 | gnl_DSMZ_unitig_0_quiver_consensus_3200476_3202149 or gnl_DSMZ_unitig_0_quiver_consensus_4565180_4563591 or gnl_DSMZ_unitig_0_quiver_consensus_5015478_5013751 or gnl_DSMZ_unitig_0_quiver_consensus_5258049_5256388 or gnl_DSMZ_unitig_0_quiver_consensus_5260070_5258406 | -
rxn05250_c0: FACOAL160(ISO) | ATP + CoA + fa6 → PPi + AMP + fa6coa | cytosol | 6.2.1.3 | gnl_DSMZ_unitig_0_quiver_consensus_3200476_3202149 or gnl_DSMZ_unitig_0_quiver_consensus_4565180_4563591 or gnl_DSMZ_unitig_0_quiver_consensus_5015478_5013751 or gnl_DSMZ_unitig_0_quiver_consensus_5258049_5256388 or gnl_DSMZ_unitig_0_quiver_consensus_5260070_5258406 | -
rxn05251_c0: FACOAL170(anteiso) | ATP + CoA + fa12 → PPi + AMP + fa12coa | cytosol | 6.2.1.3 | gnl_DSMZ_unitig_0_quiver_consensus_3200476_3202149 or gnl_DSMZ_unitig_0_quiver_consensus_4565180_4563591 or gnl_DSMZ_unitig_0_quiver_consensus_5015478_5013751 or gnl_DSMZ_unitig_0_quiver_consensus_5258049_5256388 or gnl_DSMZ_unitig_0_quiver_consensus_5260070_5258406 | -
rxn05252_c0: FACOAL170(ISO) | ATP + CoA + fa11 → PPi + AMP + fa11coa | cytosol | 6.2.1.3 | gnl_DSMZ_unitig_0_quiver_consensus_3200476_3202149 or gnl_DSMZ_unitig_0_quiver_consensus_4565180_4563591 or gnl_DSMZ_unitig_0_quiver_consensus_5015478_5013751 or gnl_DSMZ_unitig_0_quiver_consensus_5258049_5256388 or gnl_DSMZ_unitig_0_quiver_consensus_5260070_5258406 | -
rxn07118_c0: trans-5-O-(4-coumaroyl)-D-shikimate,NADPH:oxygen oxidoreductase (3'-hydorxylating) | H+ + O2 + NADPH + 4-Coumaroylshikimate → H2O + NADP + 5-O-Caffeoylshikimic acid | cytosol | 1.14.14.96, 1.14.13.36 | gnl_DSMZ_unitig_0_quiver_consensus_3911300_3912853 | -
rxn08448_c0: fatty-acid-CoA ligase (decanoate transport via vectoral Co-A coupling) | ATP [cytosol] + CoA [cytosol] + H+ [extracellular space] + Decanoate [extracellular space] → PPi [cytosol] + 2 H+ [cytosol] + AMP [cytosol] + Decanoyl-CoA [cytosol] | several | 6.2.1.3 | gnl_DSMZ_unitig_0_quiver_consensus_3200476_3202149 or gnl_DSMZ_unitig_0_quiver_consensus_4565180_4563591 or gnl_DSMZ_unitig_0_quiver_consensus_5015478_5013751 or gnl_DSMZ_unitig_0_quiver_consensus_5258049_5256388 or gnl_DSMZ_unitig_0_quiver_consensus_5260070_5258406 | -
rxn08439_c0: decanoyl-CoA hydrolase | H2O + Decanoyl-CoA → H+ + CoA + Decanoate | cytosol | 3.1.2.2 | - | -
rxn09453_c0: fatty-acid--CoA ligase (decanoate), peroxisomal | ATP + CoA + Decanoate → PPi + H+ + AMP + Decanoyl-CoA | cytosol | 6.2.1.3 | gnl_DSMZ_unitig_0_quiver_consensus_3200476_3202149 or gnl_DSMZ_unitig_0_quiver_consensus_4565180_4563591 or gnl_DSMZ_unitig_0_quiver_consensus_5015478_5013751 or gnl_DSMZ_unitig_0_quiver_consensus_5258049_5256388 or gnl_DSMZ_unitig_0_quiver_consensus_5260070_5258406 | -
rxn08449_c0: fatty-acid-CoA ligase (dodecanoate transport via vectoral Co-A coupling) | ATP [cytosol] + CoA [cytosol] + H+ [extracellular space] + ddca [extracellular space] → PPi [cytosol] + 2 H+ [cytosol] + AMP [cytosol] + Lauroyl-CoA [cytosol] | several | 6.2.1.3 | gnl_DSMZ_unitig_0_quiver_consensus_3200476_3202149 or gnl_DSMZ_unitig_0_quiver_consensus_4565180_4563591 or gnl_DSMZ_unitig_0_quiver_consensus_5015478_5013751 or gnl_DSMZ_unitig_0_quiver_consensus_5258049_5256388 or gnl_DSMZ_unitig_0_quiver_consensus_5260070_5258406 | -
rxn08440_c0: lauroyl-CoA hydrolase | H2O + Lauroyl-CoA → H+ + CoA + ddca | cytosol | 3.1.2.2 | - | -
rxn09452_c0: acyl-coenzyme A ligase | ATP + CoA + ddca → PPi + H+ + AMP + Lauroyl-CoA | cytosol | 6.2.1.3 | gnl_DSMZ_unitig_0_quiver_consensus_3200476_3202149 or gnl_DSMZ_unitig_0_quiver_consensus_4565180_4563591 or gnl_DSMZ_unitig_0_quiver_consensus_5015478_5013751 or gnl_DSMZ_unitig_0_quiver_consensus_5258049_5256388 or gnl_DSMZ_unitig_0_quiver_consensus_5260070_5258406 | -
rxn08450_c0: fatty-acid-CoA ligase (tetradecanoate transport via vectoral Co-A coupling) | ATP [cytosol] + CoA [cytosol] + H+ [extracellular space] + Myristic acid [extracellular space] → PPi [cytosol] + 2 H+ [cytosol] + AMP [cytosol] + Myristoyl-CoA [cytosol] | several | 6.2.1.3 | gnl_DSMZ_unitig_0_quiver_consensus_3200476_3202149 or gnl_DSMZ_unitig_0_quiver_consensus_4565180_4563591 or gnl_DSMZ_unitig_0_quiver_consensus_5015478_5013751 or gnl_DSMZ_unitig_0_quiver_consensus_5258049_5256388 or gnl_DSMZ_unitig_0_quiver_consensus_5260070_5258406 | -
rxn08441_c0: myristoyl-CoA hydrolase | H2O + Myristoyl-CoA → H+ + CoA + Myristic acid | cytosol | 3.1.2.2 | - | -
rxn05736_c0: acyl-coenzyme A ligase | ATP + CoA + Myristic acid → PPi + H+ + AMP + Myristoyl-CoA | cytosol | 6.2.1.3 | gnl_DSMZ_unitig_0_quiver_consensus_3200476_3202149 or gnl_DSMZ_unitig_0_quiver_consensus_4565180_4563591 or gnl_DSMZ_unitig_0_quiver_consensus_5015478_5013751 or gnl_DSMZ_unitig_0_quiver_consensus_5258049_5256388 or gnl_DSMZ_unitig_0_quiver_consensus_5260070_5258406 | -
rxn08451_c0: fatty-acid-CoA ligase (tetradecenoate transport via vectoral Co-A coupling) | ATP [cytosol] + CoA [cytosol] + H+ [extracellular space] + tetradecenoate [extracellular space] → PPi [cytosol] + H+ [cytosol] + AMP [cytosol] + Tetradecenoyl-CoA [cytosol] | several | 6.2.1.3 | gnl_DSMZ_unitig_0_quiver_consensus_3200476_3202149 or gnl_DSMZ_unitig_0_quiver_consensus_4565180_4563591 or gnl_DSMZ_unitig_0_quiver_consensus_5015478_5013751 or gnl_DSMZ_unitig_0_quiver_consensus_5258049_5256388 or gnl_DSMZ_unitig_0_quiver_consensus_5260070_5258406 | -
rxn08452_c0: fatty-acid-CoA ligase (hexadecanoate transport via vectoral Co-A coupling) | ATP [cytosol] + CoA [cytosol] + H+ [extracellular space] + Palmitate [extracellular space] → PPi [cytosol] + 2 H+ [cytosol] + AMP [cytosol] + Palmitoyl-CoA [cytosol] | several | 6.2.1.3 | gnl_DSMZ_unitig_0_quiver_consensus_3200476_3202149 or gnl_DSMZ_unitig_0_quiver_consensus_4565180_4563591 or gnl_DSMZ_unitig_0_quiver_consensus_5015478_5013751 or gnl_DSMZ_unitig_0_quiver_consensus_5258049_5256388 or gnl_DSMZ_unitig_0_quiver_consensus_5260070_5258406 | -
rxn00943_c0: Palmitoyl-CoA hydrolase | H2O + Palmitoyl-CoA → H+ + CoA + Palmitate | cytosol | 3.1.2.2 | - | -
rxn00947_c0: Palmitate:CoA ligase (AMP-forming) | ATP + CoA + Palmitate → PPi + H+ + AMP + Palmitoyl-CoA | cytosol | 6.2.1.3 | gnl_DSMZ_unitig_0_quiver_consensus_3200476_3202149 or gnl_DSMZ_unitig_0_quiver_consensus_4565180_4563591 or gnl_DSMZ_unitig_0_quiver_consensus_5015478_5013751 or gnl_DSMZ_unitig_0_quiver_consensus_5258049_5256388 or gnl_DSMZ_unitig_0_quiver_consensus_5260070_5258406 | -
rxn08453_c0: fatty-acid-CoA ligase (hexadecenoate transport via vectoral Co-A coupling) | ATP [cytosol] + CoA [cytosol] + H+ [extracellular space] + hexadecenoate [extracellular space] → PPi [cytosol] + H+ [cytosol] + AMP [cytosol] + Hexadecenoyl-CoA [cytosol] | several | 6.2.1.3 | gnl_DSMZ_unitig_0_quiver_consensus_3200476_3202149 or gnl_DSMZ_unitig_0_quiver_consensus_4565180_4563591 or gnl_DSMZ_unitig_0_quiver_consensus_5015478_5013751 or gnl_DSMZ_unitig_0_quiver_consensus_5258049_5256388 or gnl_DSMZ_unitig_0_quiver_consensus_5260070_5258406 | -
rxn08454_c0: fatty-acid-CoA ligase (octadecanoate transport via vectoral Co-A coupling) | ATP [cytosol] + CoA [cytosol] + H+ [extracellular space] + ocdca [extracellular space] → PPi [cytosol] + 2 H+ [cytosol] + AMP [cytosol] + strcoa [cytosol] | several | 6.2.1.3 | gnl_DSMZ_unitig_0_quiver_consensus_3200476_3202149 or gnl_DSMZ_unitig_0_quiver_consensus_4565180_4563591 or gnl_DSMZ_unitig_0_quiver_consensus_5015478_5013751 or gnl_DSMZ_unitig_0_quiver_consensus_5258049_5256388 or gnl_DSMZ_unitig_0_quiver_consensus_5260070_5258406 | -
rxn08444_c0: Stearoyl-CoA hydrolase | H2O + strcoa → H+ + CoA + ocdca | cytosol | 3.1.2.2 | - | -
rxn09449_c0: acyl-coenzyme A ligase | ATP + CoA + ocdca → PPi + H+ + AMP + strcoa | cytosol | 6.2.1.3 | gnl_DSMZ_unitig_0_quiver_consensus_3200476_3202149 or gnl_DSMZ_unitig_0_quiver_consensus_4565180_4563591 or gnl_DSMZ_unitig_0_quiver_consensus_5015478_5013751 or gnl_DSMZ_unitig_0_quiver_consensus_5258049_5256388 or gnl_DSMZ_unitig_0_quiver_consensus_5260070_5258406 | -
rxn08455_c0: fatty-acid-CoA ligase (octadecenoate transport via vectoral Co-A coupling) | ATP [cytosol] + CoA [cytosol] + H+ [extracellular space] + octadecenoate [extracellular space] → PPi [cytosol] + H+ [cytosol] + AMP [cytosol] + Octadecenoyl-CoA [cytosol] | several | 6.2.1.3 | gnl_DSMZ_unitig_0_quiver_consensus_3200476_3202149 or gnl_DSMZ_unitig_0_quiver_consensus_4565180_4563591 or gnl_DSMZ_unitig_0_quiver_consensus_5015478_5013751 or gnl_DSMZ_unitig_0_quiver_consensus_5258049_5256388 or gnl_DSMZ_unitig_0_quiver_consensus_5260070_5258406 | -
rxn08456_c0: fatty-acid-CoA ligase (hexanoate transport via vectoral Co-A coupling) | ATP [cytosol] + CoA [cytosol] + H+ [extracellular space] + Hexanoate [extracellular space] → PPi [cytosol] + 2 H+ [cytosol] + AMP [cytosol] + Hexanoyl-CoA [cytosol] | several | 6.2.1.3 | gnl_DSMZ_unitig_0_quiver_consensus_3200476_3202149 or gnl_DSMZ_unitig_0_quiver_consensus_4565180_4563591 or gnl_DSMZ_unitig_0_quiver_consensus_5015478_5013751 or gnl_DSMZ_unitig_0_quiver_consensus_5258049_5256388 or gnl_DSMZ_unitig_0_quiver_consensus_5260070_5258406 | -
rxn08457_c0: fatty-acid-CoA ligase (octanoate transport via vectoral Co-A coupling) | ATP [cytosol] + CoA [cytosol] + H+ [extracellular space] + octanoate [extracellular space] → PPi [cytosol] + 2 H+ [cytosol] + AMP [cytosol] + Octanoyl-CoA [cytosol] | several | 6.2.1.3 | gnl_DSMZ_unitig_0_quiver_consensus_3200476_3202149 or gnl_DSMZ_unitig_0_quiver_consensus_4565180_4563591 or gnl_DSMZ_unitig_0_quiver_consensus_5015478_5013751 or gnl_DSMZ_unitig_0_quiver_consensus_5258049_5256388 or gnl_DSMZ_unitig_0_quiver_consensus_5260070_5258406 | -
rxn09444_c0: octanoyl-CoA ligase | ATP + CoA + octanoate → PPi + H+ + AMP + Octanoyl-CoA | cytosol | 6.2.1.3 | gnl_DSMZ_unitig_0_quiver_consensus_3200476_3202149 or gnl_DSMZ_unitig_0_quiver_consensus_4565180_4563591 or gnl_DSMZ_unitig_0_quiver_consensus_5015478_5013751 or gnl_DSMZ_unitig_0_quiver_consensus_5258049_5256388 or gnl_DSMZ_unitig_0_quiver_consensus_5260070_5258406 | -
rxn09447_c0: fatty-acid--CoA ligase (octadecynoate) | ATP + CoA + octadecynoate → PPi + AMP + Octadecynoyl-CoA | cytosol | 6.2.1.3 | gnl_DSMZ_unitig_0_quiver_consensus_3200476_3202149 or gnl_DSMZ_unitig_0_quiver_consensus_4565180_4563591 or gnl_DSMZ_unitig_0_quiver_consensus_5015478_5013751 or gnl_DSMZ_unitig_0_quiver_consensus_5258049_5256388 or gnl_DSMZ_unitig_0_quiver_consensus_5260070_5258406 | -
rxn10019_c0: fatty-acid--CoA ligase (Iso-C16:1) | ATP + CoA + Fatty acid (Iso-C16:1) ⇌ PPi + H+ + AMP + Iso-C16:1 CoA | cytosol | 6.2.1.3 | gnl_DSMZ_unitig_0_quiver_consensus_3200476_3202149 or gnl_DSMZ_unitig_0_quiver_consensus_4565180_4563591 or gnl_DSMZ_unitig_0_quiver_consensus_5015478_5013751 or gnl_DSMZ_unitig_0_quiver_consensus_5258049_5256388 or gnl_DSMZ_unitig_0_quiver_consensus_5260070_5258406 | -
rxn10020_c0: fatty-acid--CoA ligase (anteiso-C17:1) | ATP + CoA + Fatty acid (Anteiso-C17:1) ⇌ PPi + H+ + AMP + Anteiso-C17:1 CoA | cytosol | 6.2.1.3 | gnl_DSMZ_unitig_0_quiver_consensus_3200476_3202149 or gnl_DSMZ_unitig_0_quiver_consensus_4565180_4563591 or gnl_DSMZ_unitig_0_quiver_consensus_5015478_5013751 or gnl_DSMZ_unitig_0_quiver_consensus_5258049_5256388 or gnl_DSMZ_unitig_0_quiver_consensus_5260070_5258406 | -
rxn10021_c0: fatty-acid--CoA ligase (Iso-C17:1) | ATP + CoA + Fatty acid (Iso-C17:1) ⇌ PPi + H+ + AMP + Iso-C17:1 CoA | cytosol | 6.2.1.3 | gnl_DSMZ_unitig_0_quiver_consensus_3200476_3202149 or gnl_DSMZ_unitig_0_quiver_consensus_4565180_4563591 or gnl_DSMZ_unitig_0_quiver_consensus_5015478_5013751 or gnl_DSMZ_unitig_0_quiver_consensus_5258049_5256388 or gnl_DSMZ_unitig_0_quiver_consensus_5260070_5258406 | -
rxn10404_c0: fatty-acid--CoA ligase (Iso-C14:0) | ATP + CoA + fa1 → PPi + AMP + Iso-C14:0 CoA | cytosol | 6.2.1.3 | gnl_DSMZ_unitig_0_quiver_consensus_3200476_3202149 or gnl_DSMZ_unitig_0_quiver_consensus_4565180_4563591 or gnl_DSMZ_unitig_0_quiver_consensus_5015478_5013751 or gnl_DSMZ_unitig_0_quiver_consensus_5258049_5256388 or gnl_DSMZ_unitig_0_quiver_consensus_5260070_5258406 | -
rxn10405_c0: fatty-acid--CoA ligase (anteiso-C15:0) | ATP + CoA + fa4 → PPi + AMP + Anteiso-C15:0 CoA | cytosol | 6.2.1.3 | gnl_DSMZ_unitig_0_quiver_consensus_3200476_3202149 or gnl_DSMZ_unitig_0_quiver_consensus_4565180_4563591 or gnl_DSMZ_unitig_0_quiver_consensus_5015478_5013751 or gnl_DSMZ_unitig_0_quiver_consensus_5258049_5256388 or gnl_DSMZ_unitig_0_quiver_consensus_5260070_5258406 | -
rxn10406_c0: fatty-acid--CoA ligase (Iso-C15:0) | ATP + CoA + fa3 → PPi + AMP + Iso-C15:0 CoA | cytosol | 6.2.1.3 | gnl_DSMZ_unitig_0_quiver_consensus_3200476_3202149 or gnl_DSMZ_unitig_0_quiver_consensus_4565180_4563591 or gnl_DSMZ_unitig_0_quiver_consensus_5015478_5013751 or gnl_DSMZ_unitig_0_quiver_consensus_5258049_5256388 or gnl_DSMZ_unitig_0_quiver_consensus_5260070_5258406 | -
rxn10407_c0: fatty-acid--CoA ligase (Iso-C16:0) | ATP + CoA + fa6 → PPi + AMP + Iso-C16:0 CoA | cytosol | 6.2.1.3 | gnl_DSMZ_unitig_0_quiver_consensus_3200476_3202149 or gnl_DSMZ_unitig_0_quiver_consensus_4565180_4563591 or gnl_DSMZ_unitig_0_quiver_consensus_5015478_5013751 or gnl_DSMZ_unitig_0_quiver_consensus_5258049_5256388 or gnl_DSMZ_unitig_0_quiver_consensus_5260070_5258406 | -
rxn10409_c0: fatty-acid--CoA ligase (Iso-C17:0) | ATP + CoA + fa11 → PPi + AMP + Iso-C17:0 CoA | cytosol | 6.2.1.3 | gnl_DSMZ_unitig_0_quiver_consensus_3200476_3202149 or gnl_DSMZ_unitig_0_quiver_consensus_4565180_4563591 or gnl_DSMZ_unitig_0_quiver_consensus_5015478_5013751 or gnl_DSMZ_unitig_0_quiver_consensus_5258049_5256388 or gnl_DSMZ_unitig_0_quiver_consensus_5260070_5258406 | -
rxn11710_c0: Icosanoyl-CoA hydrolase | H2O + Icosanoyl-CoA → 2 H+ + CoA + Arachidic acid | cytosol | 3.1.2.2 | - | -
rxn11711_c0: Oleoyl-CoA hydrolase | H2O + Oleoyl-CoA → H+ + CoA + Oleate | cytosol | 3.1.2.2 | - | -
rxn12282_c0: acyl coa transferase (c18:1(c9)) | ATP + CoA + Oleate → PPi + H+ + AMP + cis-octadec-9-enoyl-coa | cytosol | 6.2.1.3 | gnl_DSMZ_unitig_0_quiver_consensus_3200476_3202149 or gnl_DSMZ_unitig_0_quiver_consensus_4565180_4563591 or gnl_DSMZ_unitig_0_quiver_consensus_5015478_5013751 or gnl_DSMZ_unitig_0_quiver_consensus_5258049_5256388 or gnl_DSMZ_unitig_0_quiver_consensus_5260070_5258406 | -
rxn11712_c0: Linoleoyl-CoA hydrolase | H2O + Linoleoyl-CoA → 2 H+ + CoA + Linoleate | cytosol | 3.1.2.2 | - | -
rxn11713_c0: rxn11713 | H2O + alpha-Linolenoyl-CoA → 2 H+ + CoA + Linolenate | cytosol | 3.1.2.2 | - | -
rxn11714_c0: rxn11714 | H2O + (5Z,8Z,11Z,14Z,17Z)-Icosapentaenoyl-CoA → 2 H+ + CoA + Eicosapentaenoic acid | cytosol | 3.1.2.2 | - | -
rxn11715_c0: rxn11715 | H2O + (4Z,7Z,10Z,13Z,16Z,19Z)-Docosahexaenoyl-CoA → 2 H+ + CoA + Docosahexaenoic acid | cytosol | 3.1.2.2 | - | -
rxn11716_c0: rxn11716 | H2O + gamma-Linolenoyl-CoA → 2 H+ + CoA + Gamolenic acid | cytosol | 3.1.2.2 | - | -
rxn11717_c0: rxn11717 | H2O + 8,11,14-Icosatrienoyl-CoA → 2 H+ + CoA + 8,11,14-Icosatrienoate | cytosol | 3.1.2.2 | - | -
rxn11718_c0: rxn11718 | H2O + Arachidonyl-CoA → 2 H+ + CoA + Arachidonate | cytosol | 3.1.2.2 | - | -

Genes: gnl_DSMZ_unitig_0_quiver_consensus_2948280_2949755, gnl_DSMZ_unitig_0_quiver_consensus_482733_484262, gnl_DSMZ_unitig_0_quiver_consensus_556848_555454, gnl_DSMZ_unitig_0_quiver_consensus_3200476_3202149, gnl_DSMZ_unitig_0_quiver_consensus_4565180_4563591, gnl_DSMZ_unitig_0_quiver_consensus_5015478_5013751, gnl_DSMZ_unitig_0_quiver_consensus_5258049_5256388, gnl_DSMZ_unitig_0_quiver_consensus_5260070_5258406, gnl_DSMZ_unitig_0_quiver_consensus_5098883_5098227, gnl_DSMZ_unitig_0_quiver_consensus_2866442_2868511, gnl_DSMZ_unitig_0_quiver_consensus_3911300_3912853